# O-Antigen nucleotide sugar biosynthesis - Listeria monocytogenes 08-5923 (serotype 1/2a)
KEGG pathway lmy00541
Organism: Listeria monocytogenes 08-5923 (serotype 1/2a) (Prokaryotes > Bacteria > Bacilli > Listeria)
The steps and any description are KEGG's general ones. This genome's genes are matched to them by orthology.
Class: Metabolism > Glycan biosynthesis and metabolism

The O-antigen is a repetitive glycan polymer with a repeat unit of two to six sugar residues, and comprises the outermost and immunogenic domain of the lipopolysaccharide (map00540). Most of the sugar residues are derived from nucleotide sugars and the genes for their biosynthesis seem to be well conserved among Gram-negative bacterial species. They include UDP-sugars synthesized from Glc-1P via UDP-Glc or from GlcNAc-1P via UDP-GlcNAc, GDP-sugars synthesized from Fru-6P via GDP-Man, and dTDP-sugars and CDP-sugars synthesized from Glc-1P via dTDP-Glc and CDP-Glc, respectively. CMP-sugars are also synthesized from UDP-GlcNAc. The O-antigen nucleotide sugar biosynthesis genes often form gene clusters with glycosyltransferase genes and other processing genes such as for translocation and polymerization.

dTDP-L-Rha biosynthesis, Glc-1P => dTDP-L-Rha (module M00793, complete in this genome):
1. D-Glucose 1-phosphate => dTDP-glucose. dTTP + D-Glucose 1-phosphate <=> Diphosphate + dTDP-glucose (R02328, EC 2.7.7.24). Catalysed by glucose-1-phosphate thymidylyltransferase: LM5923_1118.
2. dTDP-glucose => dTDP-4-oxo-6-deoxy-D-glucose. dTDP-glucose <=> dTDP-4-oxo-6-deoxy-D-glucose + H2O (R06513, EC 4.2.1.46). Catalysed by dTDP-glucose 4,6-dehydratase: LM5923_1120.
3. dTDP-4-oxo-6-deoxy-D-glucose <=> dTDP-4-dehydro-beta-L-rhamnose (R06514, EC 5.1.3.13). Catalysed by dTDP-4-dehydrorhamnose 3,5-epimerase: LM5923_1119.
4. dTDP-4-dehydro-beta-L-rhamnose => dTDP-L-rhamnose. dTDP-L-rhamnose + NADP+ <=> dTDP-4-dehydro-beta-L-rhamnose + NADPH + H+ (R02777, EC 1.1.1.133). Catalysed by dTDP-4-dehydrorhamnose reductase: LM5923_1121.

Further reactions:
  UDP-N-acetyl-alpha-D-glucosamine <=> UDP-N-acetyl-D-mannosamine (R00420, EC 5.1.3.14). Catalysed by UDP-N-acetylglucosamine 2-epimerase (non-hydrolysing): LM5923_2681.
  D-Glucose 1-phosphate <=> UDP-glucose. UTP + D-Glucose 1-phosphate <=> Diphosphate + UDP-glucose (R00289, EC 2.7.7.9). Catalysed by UTP--glucose-1-phosphate uridylyltransferase: LM5923_1115.
  N-Acetyl-alpha-D-glucosamine 1-phosphate => UDP-N-acetyl-alpha-D-glucosamine. UTP + N-Acetyl-alpha-D-glucosamine 1-phosphate <=> Diphosphate + UDP-N-acetyl-alpha-D-glucosamine (R00416, EC 2.7.7.23). Catalysed by bifunctional UDP-N-acetylglucosamine pyrophosphorylase / glucosamine-1-phosphate N-acetyltransferase: gcaD (LM5923_2769).

Other genes on the map:
  galE (LM5923_2621): UDP-glucose 4-epimerase [K01784; EC 5.1.3.2]
  LM5923_2264: hypothetical protein [K01809; EC 5.3.1.8]
  LM5923_0898: hypothetical protein [K01840; EC 5.4.2.8]

Compounds on the reference map, across all species:
UDP-glucose; UDP-N-acetyl-alpha-D-glucosamine; UDP-alpha-D-galactose; D-Fructose 6-phosphate; GDP-mannose; D-Glucose 1-phosphate; CMP-N-acetylneuraminate; UDP-glucuronate; UDP-N-acetyl-D-galactosamine; N-Acetylneuraminate; D-Mannose 6-phosphate; GDP-L-fucose; CDP-glucose; UDP-D-galacturonate; D-Mannose 1-phosphate; N-Acetyl-D-mannosamine; dTDP-4-dehydro-beta-L-rhamnose; dTDP-glucose; UDP-N-acetyl-D-mannosamine; CDP-4-dehydro-6-deoxy-D-glucose; GDP-4-dehydro-6-deoxy-D-mannose; CDP-abequose; UDP-L-iduronate; GDP-6-deoxy-D-talose; GDP-6-deoxy-D-mannose; dTDP-6-deoxy-beta-L-talose; dTDP-L-rhamnose; CDP-3,6-dideoxy-D-glucose; CDP-3,6-dideoxy-D-mannose; UDP-alpha-D-galactofuranose; dTDP-4-amino-4,6-dideoxy-D-glucose; CDP-4-dehydro-3,6-dideoxy-D-glucose; dTDP-4-amino-4,6-dideoxy-D-galactose; N-Acetyl-alpha-D-glucosamine 1-phosphate; UDP-N-acetyl-2-amino-2-deoxy-D-glucuronate; UDP-2-acetamido-4-dehydro-2,6-dideoxyglucose; UDP-2-acetamido-4-amino-2,4,6-trideoxy-alpha-D-glucose; dTDP-4-acetamido-4,6-dideoxy-D-glucose; UDP-N-acetyl-D-mannosaminouronate; dTDP-D-fucose; dTDP-4-oxo-6-deoxy-D-glucose; dTDP-3-oxo-6-deoxy-D-glucose; dTDP-3-amino-3,6-dideoxy-D-glucose; UDP-N-acetyl-D-galactosaminuronic acid; CDP-4-dehydro-3,6-dideoxy-D-glucose epimer; CDP-ascarylose; UDP-2,3-diacetamido-2,3-dideoxy-alpha-D-glucuronate; UDP-2,3-diacetamido-2,3-dideoxy-alpha-D-mannuronate; UDP-2-acetamido-2,6-dideoxy-beta-L-arabino-hexos-4-ulose; dTDP-3-amino-3,6-dideoxy-alpha-D-galactopyranose; dTDP-3-dehydro-6-deoxy-alpha-D-galactopyranose; UDP-4-amino-4,6-dideoxy-N-acetyl-beta-L-altrosamine; UDP-2,4-bis(acetamido)-2,4,6-trideoxy-beta-L-altropyranose; 2,4-Bis(acetamido)-2,4,6-trideoxy-beta-L-altropyranose; Pseudaminic acid; CMP-pseudaminic acid; dTDP-3-acetamido-3,6-dideoxy-alpha-D-galactopyranose; UDP-2-acetamido-3-amino-2,3-dideoxy-alpha-D-glucuronate; UDP-2-acetamido-2-deoxy-alpha-D-ribo-hex-3-uluronate; dTDP-4-acetamido-4,6-dideoxy-alpha-D-galactose; GDP-4-dehydro-3,6-dideoxy-alpha-D-mannose; GDP-beta-L-colitose; GDP-4-amino-4,6-dideoxy-alpha-D-mannose; GDP-4-acetamido-4,6-dideoxy-alpha-D-mannose; dTDP-alpha-D-fucofuranose; UDP-2-acetamido-2,6-dideoxy-beta-L-talose; UDP-2-acetamido-2,6-dideoxy-beta-L-lyxo-4-hexulose; UDP-N-acetyl-beta-L-fucosamine; UDP-2-acetamido-2-deoxy-alpha-D-galacturonamide; UDP-2,3-dideoxy-2-acetamido-3-acetamidino-alpha-D-mannuronic acid; UDP-2-acetamido-4-(D-alanylamino)-2,4,6-trideoxy-alpha-D-glucopyranose; UDP-2-acetamido-4-(D-alanylamino)-2,4,6-trideoxy-alpha-D-mannopyranose; 2-Acetamido-4-(D-alanylamino)-2,4,6-trideoxy-D-mannopyranose; 5-N-Acetyl-7-N-(D-alanyl)-legionaminic acid; CMP-5-N-acetyl-7-N-(D-alanyl)-legionaminic acid; UDP-2,4-diacetamido-2,4,6-trideoxy-beta-L-idose; UDP-2,4-diacetamido-2,4,6-trideoxy-beta-L-gulose; 2,4-Diacetamido-2,4,6-trideoxy-beta-L-gulose; 5,7-Diacetamido-3,5,7,9-tetradeoxy-L-glycero-D-galacto-non-2-ulosonic acid; CMP-5,7-diacetamido-3,5,7,9-tetradeoxy-L-glycero-D-galacto-non-2-ulosonic acid; dTDP-3-acetamido-3,6-dideoxy-alpha-D-glucose; UDP-2-acetamido-2,6-dideoxy-beta-L-mannose; UDP-2-acetamido-2,6-dideoxy-beta-L-glucose; UDP-2-acetamido-2,6-dideoxy-alpha-D-galactose; UDP-2-acetamido-2,6-dideoxy-alpha-D-glucose; UDP-2,6-dideoxy-2-acetamidino-beta-L-galactose; UDP-4-amino-4,6-dideoxy-N-acetyl-beta-L-idosamine; GDP-N-formyl-alpha-D-perosamine; UDP-2-acetamido-4-amino-2,4,6-trideoxy-D-galactose; UDP-2-acetamido-2-deoxy-L-altruronic acid

Modules complete in this genome:
  dTDP-L-Rha biosynthesis, Glc-1P => dTDP-L-Rha (M00793)

Related pathways:
  Amino sugar and nucleotide sugar metabolism
